One subsystem of blankName (saracardoso/Metabolic_Models), a genome-scale metabolic model of Homo sapiens: 131 reactions and 7 genes.

reaction | equation | compartment | EC | gene rule | PMID
MAR02780 | CoA + O-acetylcarnitine ⇌ acetyl-CoA + L-carnitine | endoplasmic reticulum | 2.3.1.7 | CRAT | 14598172, 2351134, 6361812, 8132483
MAR02778 | L-carnitine [cytosol] + O-acetylcarnitine [endoplasmic reticulum] ⇌ L-carnitine [endoplasmic reticulum] + O-acetylcarnitine [cytosol] | several | - | SLC22A5 | 14598172, 18406340, 6361812, 8132483, 1735445, 1988962, 2351134, 2355017, 7892212
MAR02783 | L-carnitine [cytosol] + malonyl-carnitin [endoplasmic reticulum] ⇌ L-carnitine [endoplasmic reticulum] + malonyl-carnitin [cytosol] | several | - | SLC25A20 or SLC25A29 | 14598172, 18406340, 6361812, 8132483, 1735445, 1988962, 2351134, 2355017, 7892212
MAR02785 | CoA + malonyl-carnitin ⇌ L-carnitine + malonyl-CoA | endoplasmic reticulum | 2.3.1.7 | CRAT | 1735445, 1988962, 2355017, 6361812, 7892212
MAR02787 | dodecanoylcarnitine [endoplasmic reticulum] + L-carnitine [cytosol] ⇌ dodecanoylcarnitine [cytosol] + L-carnitine [endoplasmic reticulum] | several | - | SLC22A5 | -
MAR02788 | CoA + dodecanoylcarnitine ⇌ lauroyl-CoA + L-carnitine | endoplasmic reticulum | 2.3.1.7 | CRAT | -
MAR02789 | L-carnitine [cytosol] + tridecanoylcarnitine [endoplasmic reticulum] ⇌ L-carnitine [endoplasmic reticulum] + tridecanoylcarnitine [cytosol] | several | - | SLC22A5 | -
MAR02790 | CoA + tridecanoylcarnitine ⇌ L-carnitine + tridecanoyl-CoA | endoplasmic reticulum | 2.3.1.7 | CRAT | -
MAR02791 | L-carnitine [cytosol] + tetradecanoylcarnitine [endoplasmic reticulum] ⇌ L-carnitine [endoplasmic reticulum] + tetradecanoylcarnitine [cytosol] | several | - | SLC22A5 | -
MAR02792 | CoA + tetradecanoylcarnitine ⇌ L-carnitine + myristoyl-CoA | endoplasmic reticulum | 2.3.1.7 | CRAT | -
MAR02793 | L-carnitine [cytosol] + tetradecenoylcarnitine(5) [endoplasmic reticulum] ⇌ L-carnitine [endoplasmic reticulum] + tetradecenoylcarnitine(5) [cytosol] | several | - | SLC22A5 | -
MAR02794 | (9E)-tetradecenoyl-CoA + L-carnitine ⇌ CoA + tetradecenoylcarnitine(5) | endoplasmic reticulum | 2.3.1.7 | CRAT | -
MAR02795 | L-carnitine [cytosol] + tetradecenoylcarnitine(7) [endoplasmic reticulum] ⇌ L-carnitine [endoplasmic reticulum] + tetradecenoylcarnitine(7) [cytosol] | several | - | SLC22A5 | -
MAR02796 | (7Z)-tetradecenoyl-CoA + L-carnitine ⇌ CoA + tetradecenoylcarnitine(7) | endoplasmic reticulum | 2.3.1.7 | CRAT | -
MAR02797 | L-carnitine [cytosol] + tetradecenoylcarnitine(9) [endoplasmic reticulum] ⇌ L-carnitine [endoplasmic reticulum] + tetradecenoylcarnitine(9) [cytosol] | several | - | SLC22A5 | -
MAR02798 | 5-tetradecenoyl-CoA + L-carnitine ⇌ CoA + tetradecenoylcarnitine(9) | endoplasmic reticulum | 2.3.1.7 | CRAT | -
MAR02799 | L-carnitine [cytosol] + pentadecanoylcarnitine [endoplasmic reticulum] ⇌ L-carnitine [endoplasmic reticulum] + pentadecanoylcarnitine [cytosol] | several | - | SLC22A5 | -
MAR02800 | CoA + pentadecanoylcarnitine ⇌ L-carnitine + pentadecanoyl-CoA | endoplasmic reticulum | 2.3.1.7 | CRAT | -
MAR02801 | L-carnitine [cytosol] + L-palmitoylcarnitine [endoplasmic reticulum] ⇌ L-carnitine [endoplasmic reticulum] + L-palmitoylcarnitine [cytosol] | several | - | SLC22A5 | 14598172, 18406340, 6361812, 8132483, 1735445, 1988962, 2351134, 2355017, 7892212, 9399886
MAR02803 | CoA + L-palmitoylcarnitine ⇌ L-carnitine + palmitoyl-CoA | endoplasmic reticulum | 2.3.1.7 | CRAT | 1735445, 1988962, 2355017, 6361812, 7892212, 7711730
MAR02805 | hexadecenoylcarnitine(9) [endoplasmic reticulum] + L-carnitine [cytosol] ⇌ hexadecenoylcarnitine(9) [cytosol] + L-carnitine [endoplasmic reticulum] | several | - | SLC22A5 | -
MAR02806 | 7-hexadecenoyl-CoA + L-carnitine ⇌ CoA + hexadecenoylcarnitine(9) | endoplasmic reticulum | 2.3.1.7 | CRAT | -
MAR02807 | L-carnitine [cytosol] + palmitoleoyl-carnitine [endoplasmic reticulum] ⇌ L-carnitine [endoplasmic reticulum] + palmitoleoyl-carnitine [cytosol] | several | - | SLC22A5 | 14598172, 18406340, 6361812, 8132483, 1735445, 1988962, 2351134, 2355017, 7892212
MAR02809 | CoA + palmitoleoyl-carnitine ⇌ L-carnitine + palmitoleoyl-CoA | endoplasmic reticulum | 2.3.1.7 | CRAT | 1735445, 1988962, 2355017, 6361812, 7892212
MAR02811 | heptadecanoylcarnitine [endoplasmic reticulum] + L-carnitine [cytosol] ⇌ heptadecanoylcarnitine [cytosol] + L-carnitine [endoplasmic reticulum] | several | - | SLC22A5 | -
MAR02812 | CoA + heptadecanoylcarnitine ⇌ heptadecanoyl-CoA + L-carnitine | endoplasmic reticulum | 2.3.1.7 | CRAT | -
MAR02813 | heptadecenoylcarnitine(7) [endoplasmic reticulum] + L-carnitine [cytosol] ⇌ heptadecenoylcarnitine(7) [cytosol] + L-carnitine [endoplasmic reticulum] | several | - | SLC22A5 | -
MAR02814 | (10Z)-heptadecenoyl-CoA + L-carnitine ⇌ CoA + heptadecenoylcarnitine(7) | endoplasmic reticulum | 2.3.1.7 | CRAT | -
MAR02815 | heptadecenoylcarnitine(8) [endoplasmic reticulum] + L-carnitine [cytosol] ⇌ heptadecenoylcarnitine(8) [cytosol] + L-carnitine [endoplasmic reticulum] | several | - | SLC22A5 | -
MAR02816 | 9-heptadecenoyl-CoA + L-carnitine ⇌ CoA + heptadecenoylcarnitine(8) | endoplasmic reticulum | 2.3.1.7 | CRAT | -
MAR02817 | L-carnitine [cytosol] + stearoylcarnitine [endoplasmic reticulum] ⇌ L-carnitine [endoplasmic reticulum] + stearoylcarnitine [cytosol] | several | - | SLC22A5 | -
MAR02819 | CoA + stearoylcarnitine ⇌ L-carnitine + stearoyl-CoA | endoplasmic reticulum | 2.3.1.7 | CRAT | -
MAR02821 | L-carnitine [cytosol] + octadecenoylcarnitine(5) [endoplasmic reticulum] ⇌ L-carnitine [endoplasmic reticulum] + octadecenoylcarnitine(5) [cytosol] | several | - | SLC22A5 | -
MAR02822 | (13Z)-octadecenoyl-CoA + L-carnitine ⇌ CoA + octadecenoylcarnitine(5) | endoplasmic reticulum | 2.3.1.7 | CRAT | -
MAR02823 | L-carnitine [cytosol] + octadecenoylcarnitine(7) [endoplasmic reticulum] ⇌ L-carnitine [endoplasmic reticulum] + octadecenoylcarnitine(7) [cytosol] | several | - | SLC22A5 | -
MAR02824 | CoA + octadecenoylcarnitine(7) ⇌ cis-vaccenoyl-CoA + L-carnitine | endoplasmic reticulum | 2.3.1.7 | CRAT | -
MAR02825 | L-carnitine [endoplasmic reticulum] + L-oleoylcarnitine [cytosol] → L-carnitine [cytosol] + L-oleoylcarnitine [endoplasmic reticulum] | several | - | SLC22A5 | 14598172, 18406340, 6361812, 8132483, 1735445, 1988962, 2351134, 2355017, 7892212
MAR02831 | L-carnitine [cytosol] + octadecenoylcarnitine(11) [endoplasmic reticulum] ⇌ L-carnitine [endoplasmic reticulum] + octadecenoylcarnitine(11) [cytosol] | several | - | SLC22A5 | -
MAR02827 | CoA + L-oleoylcarnitine ⇌ L-carnitine + oleoyl-CoA | endoplasmic reticulum | 2.3.1.7 | CRAT | 1735445, 1988962, 2355017, 6361812, 7892212
MAR02829 | (9E)-octadecenoylcarnitine [cytosol] + L-carnitine [endoplasmic reticulum] → (9E)-octadecenoylcarnitine [endoplasmic reticulum] + L-carnitine [cytosol] | several | - | SLC22A5 | -
MAR02830 | (9E)-octadecenoylcarnitine + CoA → (9E)-octadecenoyl-CoA + L-carnitine | endoplasmic reticulum | 2.3.1.7 | CRAT | -
MAR02832 | (7Z)-octadecenoyl-CoA + L-carnitine ⇌ CoA + octadecenoylcarnitine(11) | endoplasmic reticulum | 2.3.1.7 | CRAT | -
MAR02833 | (6Z,9Z)-octadecadienoylcarnitine [cytosol] + L-carnitine [endoplasmic reticulum] → (6Z,9Z)-octadecadienoylcarnitine [endoplasmic reticulum] + L-carnitine [cytosol] | several | - | SLC22A5 | -
MAR02834 | (6Z,9Z)-octadecadienoylcarnitine + CoA → (6Z,9Z)-octadecadienoyl-CoA + L-carnitine | endoplasmic reticulum | 2.3.1.7 | CRAT | -
MAR02835 | L-carnitine [cytosol] + nonadecanoylcarnitine [endoplasmic reticulum] ⇌ L-carnitine [endoplasmic reticulum] + nonadecanoylcarnitine [cytosol] | several | - | SLC22A5 | -
MAR02836 | CoA + nonadecanoylcarnitine ⇌ L-carnitine + nonadecanoyl-CoA | endoplasmic reticulum | 2.3.1.7 | CRAT | -
MAR02837 | eicosanoylcarnitine [endoplasmic reticulum] + L-carnitine [cytosol] ⇌ eicosanoylcarnitine [cytosol] + L-carnitine [endoplasmic reticulum] | several | - | SLC22A5 | -
MAR02838 | CoA + eicosanoylcarnitine ⇌ eicosanoyl-CoA + L-carnitine | endoplasmic reticulum | 2.3.1.7 | CRAT | -
MAR02839 | eicosenoylcarnitine(9) [endoplasmic reticulum] + L-carnitine [cytosol] ⇌ eicosenoylcarnitine(9) [cytosol] + L-carnitine [endoplasmic reticulum] | several | - | SLC22A5 | -
MAR02840 | (11Z)-eicosenoyl-CoA + L-carnitine ⇌ CoA + eicosenoylcarnitine(9) | endoplasmic reticulum | 2.3.1.7 | CRAT | -
MAR02841 | eicosenoylcarnitine(11) [endoplasmic reticulum] + L-carnitine [cytosol] ⇌ eicosenoylcarnitine(11) [cytosol] + L-carnitine [endoplasmic reticulum] | several | - | SLC22A5 | -
MAR02842 | 9-eicosenoyl-CoA + L-carnitine ⇌ CoA + eicosenoylcarnitine(11) | endoplasmic reticulum | 2.3.1.7 | CRAT | -
MAR02843 | eicosenoylcarnitine(7) [endoplasmic reticulum] + L-carnitine [cytosol] ⇌ eicosenoylcarnitine(7) [cytosol] + L-carnitine [endoplasmic reticulum] | several | - | SLC22A5 | -
MAR02844 | (13Z)-eicosenoyl-CoA + L-carnitine ⇌ CoA + eicosenoylcarnitine(7) | endoplasmic reticulum | 2.3.1.7 | CRAT | -
MAR02845 | (8Z,11Z)-eicosadienoylcarnitine [cytosol] + L-carnitine [endoplasmic reticulum] ⇌ (8Z,11Z)-eicosadienoylcarnitine [endoplasmic reticulum] + L-carnitine [cytosol] | several | - | SLC22A5 | -
MAR02846 | (8Z,11Z)-eicosadienoyl-CoA + L-carnitine ⇌ (8Z,11Z)-eicosadienoylcarnitine + CoA | endoplasmic reticulum | 2.3.1.7 | CRAT | -
MAR02847 | (5Z,8Z,11Z)-eicosatrienoylcarnitine [cytosol] + L-carnitine [endoplasmic reticulum] ⇌ (5Z,8Z,11Z)-eicosatrienoylcarnitine [endoplasmic reticulum] + L-carnitine [cytosol] | several | - | SLC22A5 | -
MAR02848 | (5Z,8Z,11Z)-eicosatrienoyl-CoA + L-carnitine ⇌ (5Z,8Z,11Z)-eicosatrienoylcarnitine + CoA | endoplasmic reticulum | 2.3.1.7 | CRAT | -
MAR02849 | heneicosanoylcarnitine [endoplasmic reticulum] + L-carnitine [cytosol] ⇌ heneicosanoylcarnitine [cytosol] + L-carnitine [endoplasmic reticulum] | several | - | SLC22A5 | -
MAR02850 | CoA + heneicosanoylcarnitine ⇌ heneicosanoyl-CoA + L-carnitine | endoplasmic reticulum | 2.3.1.7 | CRAT | -
MAR02851 | docosanoylcarnitine [endoplasmic reticulum] + L-carnitine [cytosol] ⇌ docosanoylcarnitine [cytosol] + L-carnitine [endoplasmic reticulum] | several | - | SLC22A5 | -
MAR02852 | CoA + docosanoylcarnitine ⇌ docosanoyl-CoA + L-carnitine | endoplasmic reticulum | 2.3.1.7 | CRAT | -
MAR02853 | docosenoylcarnitine [endoplasmic reticulum] + L-carnitine [cytosol] ⇌ docosenoylcarnitine [cytosol] + L-carnitine [endoplasmic reticulum] | several | - | SLC22A5 | -
MAR02854 | (13Z)-docosenoyl-CoA + L-carnitine ⇌ CoA + docosenoylcarnitine | endoplasmic reticulum | 2.3.1.7 | CRAT | -
MAR02855 | docosenoylcarnitine(11) [endoplasmic reticulum] + L-carnitine [cytosol] ⇌ docosenoylcarnitine(11) [cytosol] + L-carnitine [endoplasmic reticulum] | several | - | SLC22A5 | -
MAR02856 | (11Z)-docosenoyl-CoA + L-carnitine ⇌ CoA + docosenoylcarnitine(11) | endoplasmic reticulum | 2.3.1.7 | CRAT | -
MAR02857 | L-carnitine [cytosol] + octadecatrienoylcarnitine [endoplasmic reticulum] ⇌ L-carnitine [endoplasmic reticulum] + octadecatrienoylcarnitine [cytosol] | several | - | SLC22A5 | -
MAR02859 | CoA + octadecatrienoylcarnitine ⇌ L-carnitine + linolenoyl-CoA | endoplasmic reticulum | 2.3.1.7 | CRAT | -
MAR02861 | (6Z,9Z,12Z,15Z)-octadecatetraenoylcarnitine [cytosol] + L-carnitine [endoplasmic reticulum] ⇌ (6Z,9Z,12Z,15Z)-octadecatetraenoylcarnitine [endoplasmic reticulum] + L-carnitine [cytosol] | several | - | SLC22A5 | -
MAR02862 | (6Z,9Z,12Z,15Z)-octadecatetraenoyl-CoA + L-carnitine ⇌ (6Z,9Z,12Z,15Z)-octadecatetraenoylcarnitine + CoA | endoplasmic reticulum | 2.3.1.7 | CRAT | -
MAR02863 | (8Z,11Z,14Z,17Z)-eicosatetraenoylcarnitine [cytosol] + L-carnitine [endoplasmic reticulum] ⇌ (8Z,11Z,14Z,17Z)-eicosatetraenoylcarnitine [endoplasmic reticulum] + L-carnitine [cytosol] | several | - | SLC22A5 | -
MAR02864 | (8Z,11Z,14Z,17Z)-eicosatetraenoyl-CoA + L-carnitine ⇌ (8Z,11Z,14Z,17Z)-eicosatetraenoylcarnitine + CoA | endoplasmic reticulum | 2.3.1.7 | CRAT | -
MAR02865 | (5Z,8Z,11Z,14Z,17Z)-eicosapentaenoylcarnitine [cytosol] + L-carnitine [endoplasmic reticulum] ⇌ (5Z,8Z,11Z,14Z,17Z)-eicosapentaenoylcarnitine [endoplasmic reticulum] + L-carnitine [cytosol] | several | - | SLC22A5 | -
MAR02866 | (5Z,8Z,11Z,14Z,17Z)-eicosapentaenoyl-CoA + L-carnitine ⇌ (5Z,8Z,11Z,14Z,17Z)-eicosapentaenoylcarnitine + CoA | endoplasmic reticulum | 2.3.1.7 | CRAT | -
MAR02867 | (7Z,10Z,13Z,16Z,19Z)-docosapentaenoylcarnitine [cytosol] + L-carnitine [endoplasmic reticulum] ⇌ (7Z,10Z,13Z,16Z,19Z)-docosapentaenoylcarnitine [endoplasmic reticulum] + L-carnitine [cytosol] | several | - | SLC22A5 | -
MAR02868 | (7Z,10Z,13Z,16Z,19Z)-docosapentaenoyl-CoA + L-carnitine ⇌ (7Z,10Z,13Z,16Z,19Z)-docosapentaenoylcarnitine + CoA | endoplasmic reticulum | 2.3.1.7 | CRAT | -
MAR02869 | docosahexaenoylcarnitine [endoplasmic reticulum] + L-carnitine [cytosol] ⇌ docosahexaenoylcarnitine [cytosol] + L-carnitine [endoplasmic reticulum] | several | - | SLC22A5 | -
MAR02870 | (4Z,7Z,10Z,13Z,16Z,19Z)-docosahexaenoyl-CoA + L-carnitine ⇌ CoA + docosahexaenoylcarnitine | endoplasmic reticulum | 2.3.1.7 | CRAT | -
MAR02871 | (11Z,14Z,17Z)-eicosatrienoylcarnitine [cytosol] + L-carnitine [endoplasmic reticulum] ⇌ (11Z,14Z,17Z)-eicosatrienoylcarnitine [endoplasmic reticulum] + L-carnitine [cytosol] | several | - | SLC22A5 | -
MAR02872 | (11Z,14Z,17Z)-eicosatrienoyl-CoA + L-carnitine ⇌ (11Z,14Z,17Z)-eicosatrienoylcarnitine + CoA | endoplasmic reticulum | 2.3.1.7 | CRAT | -
MAR02873 | 13,16,19-docosatrienoylcarnitine [cytosol] + L-carnitine [endoplasmic reticulum] ⇌ 13,16,19-docosatrienoylcarnitine [endoplasmic reticulum] + L-carnitine [cytosol] | several | - | SLC22A5 | -
MAR02874 | 13,16,19-docosatrienoyl-CoA + L-carnitine ⇌ 13,16,19-docosatrienoylcarnitine + CoA | endoplasmic reticulum | 2.3.1.7 | CRAT | -
MAR02875 | 10,13,16,19-docosatetraenoylcarnitine [cytosol] + L-carnitine [endoplasmic reticulum] ⇌ 10,13,16,19-docosatetraenoylcarnitine [endoplasmic reticulum] + L-carnitine [cytosol] | several | - | SLC22A5 | -
MAR02876 | 10,13,16,19-docosatetraenoyl-CoA + L-carnitine ⇌ 10,13,16,19-docosatetraenoylcarnitine + CoA | endoplasmic reticulum | 2.3.1.7 | CRAT | -
MAR02878 | 12,15,18,21-tetracosatetraenoylcarnitine [cytosol] + L-carnitine [endoplasmic reticulum] ⇌ 12,15,18,21-tetracosatetraenoylcarnitine [endoplasmic reticulum] + L-carnitine [cytosol] | several | - | SLC22A5 | -
MAR02879 | 12,15,18,21-tetracosatetraenoyl-CoA + L-carnitine ⇌ 12,15,18,21-tetracosatetraenoylcarnitine + CoA | endoplasmic reticulum | 2.3.1.7 | CRAT | -
MAR02880 | L-carnitine [cytosol] + linoleic-carnitine [endoplasmic reticulum] ⇌ L-carnitine [endoplasmic reticulum] + linoleic-carnitine [cytosol] | several | - | SLC22A5 | -
MAR02882 | CoA + linoleic-carnitine ⇌ L-carnitine + linoleoyl-CoA | endoplasmic reticulum | 2.3.1.7 | CRAT | -
MAR02884 | gamma-linolenoylcarnitine [endoplasmic reticulum] + L-carnitine [cytosol] ⇌ gamma-linolenoylcarnitine [cytosol] + L-carnitine [endoplasmic reticulum] | several | - | SLC22A5 | -
MAR02886 | CoA + gamma-linolenoylcarnitine ⇌ gamma-linolenoyl-CoA + L-carnitine | endoplasmic reticulum | 2.3.1.7 | CRAT | -
MAR02888 | eicosatrienoylcarnitine [endoplasmic reticulum] + L-carnitine [cytosol] ⇌ eicosatrienoylcarnitine [cytosol] + L-carnitine [endoplasmic reticulum] | several | - | SLC22A5 | -
MAR02890 | CoA + eicosatrienoylcarnitine ⇌ dihomo-gamma-linolenoyl-CoA + L-carnitine | endoplasmic reticulum | 2.3.1.7 | CRAT | -
MAR02892 | arachidonyl-carnitine [endoplasmic reticulum] + L-carnitine [cytosol] ⇌ arachidonyl-carnitine [cytosol] + L-carnitine [endoplasmic reticulum] | several | - | SLC22A5 | -
MAR02894 | arachidonyl-carnitine + CoA ⇌ arachidonyl-CoA + L-carnitine | endoplasmic reticulum | 2.3.1.7 | CRAT | -
MAR02896 | L-carnitine [cytosol] + ocosatetraenoylcarnitine [endoplasmic reticulum] ⇌ L-carnitine [endoplasmic reticulum] + ocosatetraenoylcarnitine [cytosol] | several | - | SLC22A5 | -
MAR02897 | (7Z,10Z,13Z,16Z)-docosatetraenoyl-CoA + L-carnitine ⇌ CoA + ocosatetraenoylcarnitine | endoplasmic reticulum | 2.3.1.7 | CRAT | -
MAR02898 | (4Z,7Z,10Z,13Z,16Z)-docosapentaenoylcarnitine [cytosol] + L-carnitine [endoplasmic reticulum] ⇌ (4Z,7Z,10Z,13Z,16Z)-docosapentaenoylcarnitine [endoplasmic reticulum] + L-carnitine [cytosol] | several | - | SLC22A5 | -
MAR02899 | (4Z,7Z,10Z,13Z,16Z)-docosapentaenoyl-CoA + L-carnitine ⇌ (4Z,7Z,10Z,13Z,16Z)-docosapentaenoylcarnitine + CoA | endoplasmic reticulum | 2.3.1.7 | CRAT | -
MAR02900 | eicosadienoylcarnitine [endoplasmic reticulum] + L-carnitine [cytosol] ⇌ eicosadienoylcarnitine [cytosol] + L-carnitine [endoplasmic reticulum] | several | - | SLC22A5 | -
MAR02901 | (11Z,14Z)-eicosadienoyl-CoA + L-carnitine ⇌ CoA + eicosadienoylcarnitine | endoplasmic reticulum | 2.3.1.7 | CRAT | -
MAR02902 | (13Z,16Z)-docosadienoylcarnitine [cytosol] + L-carnitine [endoplasmic reticulum] ⇌ (13Z,16Z)-docosadienoylcarnitine [endoplasmic reticulum] + L-carnitine [cytosol] | several | - | SLC22A5 | -
MAR02903 | (13Z,16Z)-docosadienoyl-CoA + L-carnitine ⇌ (13Z,16Z)-docosadienoylcarnitine + CoA + H+ | endoplasmic reticulum | 2.3.1.7 | CRAT | -
MAR02904 | 10,13,16-docosatrienoylcarnitine [cytosol] + L-carnitine [endoplasmic reticulum] ⇌ 10,13,16-docosatrienoylcarnitine [endoplasmic reticulum] + L-carnitine [cytosol] | several | - | SLC22A5 | -
MAR02905 | 10,13,16-docosatrienoyl-CoA + L-carnitine ⇌ 10,13,16-docosatrienoylcarnitine + CoA | endoplasmic reticulum | 2.3.1.7 | CRAT | -
MAR02906 | CoA + tricosanoylcarnitine ⇌ L-carnitine + tricosanoyl-CoA | cytosol | 2.3.1.21 | CPT1A or CPT1C or CPT1B | -
MAR02907 | L-carnitine [cytosol] + tricosanoylcarnitine [endoplasmic reticulum] ⇌ L-carnitine [endoplasmic reticulum] + tricosanoylcarnitine [cytosol] | several | - | SLC22A5 | -
MAR02908 | CoA + tricosanoylcarnitine ⇌ L-carnitine + tricosanoyl-CoA | endoplasmic reticulum | 2.3.1.7 | CRAT | -
MAR02910 | L-carnitine [cytosol] + tetracosanoylcarnitine [endoplasmic reticulum] ⇌ L-carnitine [endoplasmic reticulum] + tetracosanoylcarnitine [cytosol] | several | - | SLC22A5 | -
MAR02911 | CoA + tetracosanoylcarnitine ⇌ L-carnitine + tetracosanoyl-CoA | endoplasmic reticulum | 2.3.1.7 | CRAT | -
MAR02913 | (15Z)-tetracosenoylcarnitine [cytosol] + L-carnitine [endoplasmic reticulum] ⇌ (15Z)-tetracosenoylcarnitine [endoplasmic reticulum] + L-carnitine [cytosol] | several | - | SLC22A5 | -
MAR02914 | (15Z)-tetracosenoyl-CoA + L-carnitine ⇌ (15Z)-tetracosenoylcarnitine + CoA | endoplasmic reticulum | 2.3.1.7 | CRAT | -
MAR02909 | CoA + tetracosanoylcarnitine ⇌ L-carnitine + tetracosanoyl-CoA | cytosol | 2.3.1.21 | CPT1A or CPT1C or CPT1B | -
MAR02912 | (15Z)-tetracosenoyl-CoA + L-carnitine ⇌ (15Z)-tetracosenoylcarnitine + CoA | cytosol | 2.3.1.21 | CPT1A or CPT1C or CPT1B | -
MAR02915 | CoA + hexacosanoylcarnitine ⇌ hexacosanoyl-CoA + L-carnitine | cytosol | 2.3.1.21 | CPT1A or CPT1C or CPT1B | -
MAR02916 | hexacosanoylcarnitine [endoplasmic reticulum] + L-carnitine [cytosol] ⇌ hexacosanoylcarnitine [cytosol] + L-carnitine [endoplasmic reticulum] | several | - | SLC22A5 | -
MAR02917 | CoA + hexacosanoylcarnitine ⇌ hexacosanoyl-CoA + L-carnitine | endoplasmic reticulum | 2.3.1.7 | CRAT | -
MAR02919 | hexacosenoylcarnitine [endoplasmic reticulum] + L-carnitine [cytosol] ⇌ hexacosenoylcarnitine [cytosol] + L-carnitine [endoplasmic reticulum] | several | - | SLC22A5 | -
MAR02918 | CoA + hexacosenoylcarnitine ⇌ hexacosenoyl-CoA + L-carnitine | cytosol | 2.3.1.21 | CPT1A or CPT1C or CPT1B | -
MAR02921 | (9Z,12Z,15Z,18Z,21Z)-tetracosapentaenoyl-CoA + L-carnitine ⇌ (9Z,12Z,15Z,18Z,21Z)-tetracosapentaenoylcarnitine + CoA | cytosol | 2.3.1.21 | CPT1A or CPT1C or CPT1B | -
MAR02922 | (9Z,12Z,15Z,18Z,21Z)-tetracosapentaenoylcarnitine [cytosol] + L-carnitine [endoplasmic reticulum] ⇌ (9Z,12Z,15Z,18Z,21Z)-tetracosapentaenoylcarnitine [endoplasmic reticulum] + L-carnitine [cytosol] | several | - | SLC22A5 | -
MAR02923 | (9Z,12Z,15Z,18Z,21Z)-tetracosapentaenoyl-CoA + L-carnitine ⇌ (9Z,12Z,15Z,18Z,21Z)-tetracosapentaenoylcarnitine + CoA | endoplasmic reticulum | 2.3.1.7 | CRAT | -
MAR02924 | (9Z,12Z,15Z,18Z)-tetracosatetraenoyl-CoA + L-carnitine ⇌ (9Z,12Z,15Z,18Z)-tetracosatetraenoylcarnitine + CoA | cytosol | 2.3.1.21 | CPT1A or CPT1C or CPT1B | -
MAR02925 | (9Z,12Z,15Z,18Z)-tetracosatetraenoylcarnitine [cytosol] + L-carnitine [endoplasmic reticulum] ⇌ (9Z,12Z,15Z,18Z)-tetracosatetraenoylcarnitine [endoplasmic reticulum] + L-carnitine [cytosol] | several | - | SLC22A5 | -
MAR02926 | (9Z,12Z,15Z,18Z)-tetracosatetraenoyl-CoA + L-carnitine ⇌ (9Z,12Z,15Z,18Z)-tetracosatetraenoylcarnitine + CoA | endoplasmic reticulum | 2.3.1.7 | CRAT | -
MAR02927 | (6Z,9Z,12Z,15Z,18Z)-tetracosapentaenoyl-CoA + L-carnitine ⇌ (6Z,9Z,12Z,15Z,18Z)-tetracosapentaenoylcarnitine + CoA | cytosol | 2.3.1.21 | CPT1A or CPT1C or CPT1B | -
MAR02928 | (6Z,9Z,12Z,15Z,18Z)-tetracosapentaenoylcarnitine [cytosol] + L-carnitine [endoplasmic reticulum] ⇌ (6Z,9Z,12Z,15Z,18Z)-tetracosapentaenoylcarnitine [endoplasmic reticulum] + L-carnitine [cytosol] | several | - | SLC22A5 | -
MAR02929 | (6Z,9Z,12Z,15Z,18Z)-tetracosapentaenoyl-CoA + L-carnitine ⇌ (6Z,9Z,12Z,15Z,18Z)-tetracosapentaenoylcarnitine + CoA | endoplasmic reticulum | 2.3.1.7 | CRAT | -
MAR02930 | (6Z,9Z,12Z,15Z,18Z,21Z)-tetracosahexaenoyl-CoA + L-carnitine ⇌ (6Z,9Z,12Z,15Z,18Z,21Z)-tetracosahexaenoylcarnitine + CoA | cytosol | 2.3.1.21 | CPT1A or CPT1C or CPT1B | -
MAR02931 | (6Z,9Z,12Z,15Z,18Z,21Z)-tetracosahexaenoylcarnitine [cytosol] + L-carnitine [endoplasmic reticulum] ⇌ (6Z,9Z,12Z,15Z,18Z,21Z)-tetracosahexaenoylcarnitine [endoplasmic reticulum] + L-carnitine [cytosol] | several | - | SLC22A5 | -
MAR02932 | (6Z,9Z,12Z,15Z,18Z,21Z)-tetracosahexaenoyl-CoA + L-carnitine ⇌ (6Z,9Z,12Z,15Z,18Z,21Z)-tetracosahexaenoylcarnitine + CoA | endoplasmic reticulum | 2.3.1.7 | CRAT | -
MAR02920 | CoA + hexacosenoylcarnitine ⇌ hexacosenoyl-CoA + L-carnitine | endoplasmic reticulum | 2.3.1.7 | CRAT | -

Genes: SLC22A5, CRAT, SLC25A20, SLC25A29, CPT1A, CPT1C, CPT1B

Subsystem: Carnitine shuttle (endoplasmic reticular)